# Histidine metabolism - Bacillus anthracis Ames Ancestor
KEGG pathway bar00340
Organism: Bacillus anthracis Ames Ancestor (Prokaryotes > Bacteria > Bacilli > Bacillus)
Derived from the reference map by orthology, which does not show that the pathway is active here.
Class: Metabolism > Amino acid metabolism

Histidine biosynthesis, PRPP => histidine (module M00026, complete in this genome)
1. 5-Phospho-alpha-D-ribose 1-diphosphate <=> 1-(5-Phospho-D-ribosyl)-ATP. 1-(5-Phospho-D-ribosyl)-ATP + Diphosphate <=> ATP + 5-Phospho-alpha-D-ribose 1-diphosphate (R01071, EC 2.4.2.17). Catalysed by ATP phosphoribosyltransferase: hisG (GBAA_1425); ATP phosphoribosyltransferase regulatory subunit: GBAA_1424.
2. 1-(5-Phospho-D-ribosyl)-ATP => Phosphoribosyl-AMP. 1-(5-Phospho-D-ribosyl)-ATP + H2O <=> Phosphoribosyl-AMP + Diphosphate (R04035, EC 3.6.1.31). Catalysed by phosphoribosyl-ATP pyrophosphohydrolase: hisI (GBAA_5744).
3. Phosphoribosyl-AMP => 5-(5-Phospho-D-ribosylaminoformimino)-1-(5-phosphoribosyl)-imidazole-4-carboxamide. Phosphoribosyl-AMP + H2O <=> 5-(5-Phospho-D-ribosylaminoformimino)-1-(5-phosphoribosyl)-imidazole-4-carboxamide (R04037, EC 3.5.4.19). Catalysed by phosphoribosyl-AMP cyclohydrolase: hisE (GBAA_1431).
4. 5-(5-Phospho-D-ribosylaminoformimino)-1-(5-phosphoribosyl)-imidazole-4-carboxamide <=> N-(5'-Phospho-D-1'-ribulosylformimino)-5-amino-1-(5''-phospho-D-ribosyl)-4-imidazolecarboxamide (R04640, EC 5.3.1.16). Catalysed by phosphoribosylformimino-5-aminoimidazole carboxamide ribotide isomerase: hisA (GBAA_1429).
5. N-(5'-Phospho-D-1'-ribulosylformimino)-5-amino-1-(5''-phospho-D-ribosyl)-4-imidazolecarboxamide => D-erythro-1-(Imidazol-4-yl)glycerol 3-phosphate. N-(5'-Phospho-D-1'-ribulosylformimino)-5-amino-1-(5''-phospho-D-ribosyl)-4-imidazolecarboxamide + L-Glutamine <=> D-erythro-1-(Imidazol-4-yl)glycerol 3-phosphate + 1-(5'-Phosphoribosyl)-5-amino-4-imidazolecarboxamide + L-Glutamate (R04558, EC 4.3.2.10). Catalysed by imidazole glycerol-phosphate synthase subunit HisF: hisF (GBAA_1430); imidazole glycerol-phosphate synthase subunit HisH: hisH (GBAA_1428).
6. D-erythro-1-(Imidazol-4-yl)glycerol 3-phosphate => 3-(Imidazol-4-yl)-2-oxopropyl phosphate. D-erythro-1-(Imidazol-4-yl)glycerol 3-phosphate <=> 3-(Imidazol-4-yl)-2-oxopropyl phosphate + H2O (R03457, EC 4.2.1.19). Catalysed by imidazoleglycerol-phosphate dehydratase: hisB (GBAA_1427).
7. 3-(Imidazol-4-yl)-2-oxopropyl phosphate <=> L-Histidinol phosphate. L-Histidinol phosphate + 2-Oxoglutarate <=> 3-(Imidazol-4-yl)-2-oxopropyl phosphate + L-Glutamate (R03243, EC 2.6.1.9). Catalysed by histidinol-phosphate aminotransferase: hisC1 (GBAA_1539), hisC2 (GBAA_2955).
8. L-Histidinol phosphate => L-Histidinol. L-Histidinol phosphate + H2O <=> L-Histidinol + Orthophosphate (R03013, EC 3.1.3.15). Catalysed by histidinol-phosphatase (PHP family): GBAA_1432.
9. L-Histidinol => L-Histidinal. L-Histidinol + NAD+ <=> L-Histidinal + NADH + H+ (R03012, EC 1.1.1.23). Catalysed by histidinol dehydrogenase: hisD (GBAA_1426).
10. L-Histidinal => L-Histidine. L-Histidinal + H2O + NAD+ <=> L-Histidine + NADH + H+ (R01163, EC 1.1.1.23). Catalysed by histidinol dehydrogenase: hisD.

Histidine degradation, histidine => N-formiminoglutamate => glutamate (module M00045, complete in this genome)
1. L-Histidine => Urocanate. L-Histidine <=> Urocanate + Ammonia (R01168, EC 4.3.1.3). Catalysed by histidine ammonia-lyase: hutH (GBAA_3712).
2. Urocanate => 4-Imidazolone-5-propanoate. 4-Imidazolone-5-propanoate <=> Urocanate + H2O (R02914, EC 4.2.1.49). Catalysed by urocanate hydratase: hutU (GBAA_3711).
3. 4-Imidazolone-5-propanoate => N-Formimino-L-glutamate. 4-Imidazolone-5-propanoate + H2O <=> N-Formimino-L-glutamate (R02288, EC 3.5.2.7). Catalysed by imidazolonepropionase: hutI (GBAA_3710).
4. N-Formimino-L-glutamate => N-Formyl-L-glutamate. Reaction R02286. No gene is listed for this step.
5. N-Formyl-L-glutamate => L-Glutamate. Reaction R00525. No gene is listed for this step.
  Alternative to steps 4-5: N-Formimino-L-glutamate => L-Glutamate. N-Formimino-L-glutamate + H2O <=> L-Glutamate + Formamide (R02285, EC 3.5.3.8). Catalysed by formiminoglutamase: hutG (GBAA_3709).

Further reactions
  Imidazole-4-acetaldehyde => Imidazole-4-acetate. Imidazole-4-acetaldehyde + NAD+ + H2O <=> Imidazole-4-acetate + NADH + H+ (R04065, EC 1.2.1.3). Catalysed by aldehyde dehydrogenase (NAD+): dhaS (GBAA_3609), GBAA_2831, GBAA_1296.
  N-Methylhistamine => Methylimidazole acetaldehyde. N-Methylhistamine + H2O + Oxygen <=> Methylimidazole acetaldehyde + Ammonia + Hydrogen peroxide (R04674, EC 1.4.3.4). Catalysed by monoamine oxidase: GBAA_2018, GBAA_1924.

Modules complete in this genome
  Histidine biosynthesis, PRPP => histidine (M00026)
  Histidine degradation, histidine => N-formiminoglutamate => glutamate (M00045)
